Folate biosynthesis - Lactobacillus delbrueckii subsp. bulgaricus ATCC BAA-365
KEGG pathway lbu00790
Organism: Lactobacillus delbrueckii subsp. bulgaricus ATCC BAA-365 (Prokaryotes > Bacteria > Bacilli > Lactobacillus)
Projected from a reference pathway through KEGG orthologs, so not all of it need apply to this organism.
Class: Metabolism > Metabolism of cofactors and vitamins

[Tetrahydrofolate biosynthesis, GTP => THF (module M00126, complete in this genome)]
Step 1: GTP => Formamidopyrimidine nucleoside triphosphate. GTP + H2O <=> Formamidopyrimidine nucleoside triphosphate (R00428, EC 3.5.4.16). Catalysed by GTP cyclohydrolase IA: LBUL_0209.
Step 2: Formamidopyrimidine nucleoside triphosphate => 2,5-Diaminopyrimidine nucleoside triphosphate. Formamidopyrimidine nucleoside triphosphate + H2O <=> 2,5-Diaminopyrimidine nucleoside triphosphate + Formate (R05046, EC 3.5.4.16). Catalysed by GTP cyclohydrolase IA: LBUL_0209.
Step 3: 2,5-Diaminopyrimidine nucleoside triphosphate <=> 2,5-Diamino-6-(5'-triphosphoryl-3',4'-trihydroxy-2'-oxopentyl)-amino-4-oxopyrimidine (R05048, EC 3.5.4.16). Catalysed by GTP cyclohydrolase IA: LBUL_0209.
Step 4: 2,5-Diamino-6-(5'-triphosphoryl-3',4'-trihydroxy-2'-oxopentyl)-amino-4-oxopyrimidine => 7,8-Dihydroneopterin 3'-triphosphate. 7,8-Dihydroneopterin 3'-triphosphate + H2O <=> 2,5-Diamino-6-(5'-triphosphoryl-3',4'-trihydroxy-2'-oxopentyl)-amino-4-oxopyrimidine (R04639, EC 3.5.4.16). Catalysed by GTP cyclohydrolase IA: LBUL_0209.
Step 5: 7,8-Dihydroneopterin 3'-triphosphate => Dihydroneopterin phosphate. 7,8-Dihydroneopterin 3'-triphosphate + H2O <=> Dihydroneopterin phosphate + Diphosphate (R04638, EC 3.6.1.67). Catalysed by dihydroneopterin triphosphate pyrophosphohydrolase: LBUL_0212.
Step 6: Dihydroneopterin phosphate => 7,8-Dihydroneopterin. Reaction R04621. No gene is listed for this step.
Step 7: 7,8-Dihydroneopterin => 6-(Hydroxymethyl)-7,8-dihydropterin. 7,8-Dihydroneopterin <=> Glycolaldehyde + 6-(Hydroxymethyl)-7,8-dihydropterin (R03504, EC 4.1.2.25). Catalysed by 7,8-dihydroneopterin aldolase/epimerase/oxygenase: LBUL_0208.
Step 8: 6-(Hydroxymethyl)-7,8-dihydropterin => 6-Hydroxymethyl-7,8-dihydropterin diphosphate. ATP + 6-(Hydroxymethyl)-7,8-dihydropterin <=> AMP + 6-Hydroxymethyl-7,8-dihydropterin diphosphate (R03503, EC 2.7.6.3). Catalysed by 2-amino-4-hydroxy-6-hydroxymethyldihydropteridine diphosphokinase: LBUL_0209.
Step 9: From the product of step 7: 6-(Hydroxymethyl)-7,8-dihydropterin => Dihydropteroate. 6-(Hydroxymethyl)-7,8-dihydropterin + 4-Aminobenzoate <=> Dihydropteroate + H2O (R03066, EC 2.5.1.15). Catalysed by dihydropteroate synthase: LBUL_0211.
Step 10: From the product of step 8: 6-Hydroxymethyl-7,8-dihydropterin diphosphate => Dihydropteroate. 6-Hydroxymethyl-7,8-dihydropterin diphosphate + 4-Aminobenzoate <=> Diphosphate + Dihydropteroate (R03067, EC 2.5.1.15). Catalysed by dihydropteroate synthase: LBUL_0211.
Step 11: Dihydropteroate => Dihydrofolate. ATP + Dihydropteroate + L-Glutamate <=> ADP + Orthophosphate + Dihydrofolate (R02237, EC 6.3.2.12, 6.3.2.17). Catalysed by dihydrofolate synthase / folylpolyglutamate synthase: LBUL_0210, LBUL_0660.
Step 12: Dihydrofolate <=> Tetrahydrofolate. Tetrahydrofolate + NAD+ <=> Dihydrofolate + NADH + H+ (R00936, EC 1.5.1.3). Catalysed by dihydrofolate reductase: LBUL_0721. Alternatively: Tetrahydrofolate + NADP+ <=> Dihydrofolate + NADPH + H+ (R00939, EC 1.5.1.3). Catalysed by dihydrofolate reductase: LBUL_0721.

[Further reactions]
7,8-Dihydroneopterin => 7,8-Dihydroxanthopterin. 7,8-Dihydroneopterin + Oxygen <=> 7,8-Dihydroxanthopterin + Formate + Glycolaldehyde (R11037, EC 1.13.11.81). Catalysed by 7,8-dihydroneopterin aldolase/epimerase/oxygenase: LBUL_0208.
7,8-Dihydroneopterin <=> 7,8-Dihydromonapterin (R11073, EC 5.1.99.8). Catalysed by 7,8-dihydroneopterin aldolase/epimerase/oxygenase: LBUL_0208.
Dihydrofolate <=> Folate. Dihydrofolate + NAD+ <=> Folate + NADH + H+ (R02235, EC 1.5.1.3). Catalysed by dihydrofolate reductase: LBUL_0721.
Folate => Tetrahydrofolate. Tetrahydrofolate + 2 NAD+ <=> Folate + 2 NADH + 2 H+ (R00937, EC 1.5.1.3). Catalysed by dihydrofolate reductase: LBUL_0721.
Tetrahydrofolate <=> THF-L-glutamate. ATP + Tetrahydrofolate + L-Glutamate <=> ADP + Orthophosphate + THF-L-glutamate (R00942, EC 6.3.2.17). Catalysed by dihydrofolate synthase / folylpolyglutamate synthase: LBUL_0210, LBUL_0660.
Folate => Tetrahydrofolate. Tetrahydrofolate + 2 NADP+ <=> Folate + 2 NADPH + 2 H+ (R00940, EC 1.5.1.3). Catalysed by dihydrofolate reductase: LBUL_0721.
Dihydrofolate <=> Folate. Dihydrofolate + NADP+ <=> Folate + NADPH + H+ (R02236, EC 1.5.1.3). Catalysed by dihydrofolate reductase: LBUL_0721.
7,8-Dihydrobiopterin => Tetrahydrobiopterin. Tetrahydrobiopterin + NADP+ <=> 7,8-Dihydrobiopterin + NADPH + H+ (R11765, EC 1.5.1.3). Catalysed by dihydrofolate reductase: LBUL_0721.
THF-polyglutamate <=> THF-polyglutamate. ATP + THF-polyglutamate(n) + L-Glutamate <=> ADP + Orthophosphate + THF-polyglutamate(n+1) (R04241, EC 6.3.2.17). Catalysed by dihydrofolate synthase / folylpolyglutamate synthase: LBUL_0210, LBUL_0660.

[Modules complete in this genome]
Tetrahydrofolate biosynthesis, GTP => THF (M00126)
